Model Exported from COBRA Toolbox (emilpaulitz/PCM): Plastoquinone biosynthesis
Organism: Arabidopsis thaliana
5 reactions and 10 genes.

- alpha-Ketoglutarate, 2-Oxoglutarate + H+, proton + L-Tyrosine <=> Glutamate + 3-(4-Hydroxyphenyl)pyruvate in the chloroplast. L-tyrosine:2-oxoglutarate aminotransferase (EC 2.6.1.1, 2.6.1.9), encoded by ASP5 [AT4G31990] or ASP3 [AT5G11520] or HISN6B [AT1G71920] or HPA1 [AT5G10330] or AAT [AT2G22250].
- O2, oxygen + 3-(4-Hydroxyphenyl)pyruvate => CO2, carbon dioxide + Homogentisate in the chloroplast. 4-hydroxyphenylpyruvate:oxygen oxidoreductase (hydroxylating,decarboxylating); 1.13.11.27, encoded by PDS1 [AT1G06570].
- all-trans-Nonaprenyl diphosphate + Homogentisate <=> CO2, carbon dioxide + Diphosphate, Pyrophosphate + 3 H+, proton + 2-Methyl-6-solanyl-1,4-benzoquinol in the chloroplast. all-trans-nonaprenyl-diphosphate:homogentisate nonaprenyltransferase (decarboxylating); 2.5.1.117, encoded by HST [AT3G11945].
- 3 H+, proton + 5 [PR0101] Isopentenyl_diphosphate + Geranylgeranyl_diphosphate => 5 Diphosphate, Pyrophosphate + all-trans-Nonaprenyl diphosphate in the chloroplast. geranylgeranyl-diphosphate:isopentenyl-diphosphate transtransferase (adding 5 isopentenyl units; 2.5.1.85, encoded by SPS2 [AT1G17050] or SPS1 [AT1G78510].
- S-Adenosylmethionine + 2-Methyl-6-solanyl-1,4-benzoquinol => Adenosylhomocysteine + H+, proton + Plastoquinol-9 in the chloroplast. S-adenosyl-L-methionine:2-methyl-6-solanyl-1,4-benzoquinol C3-methyltransferase (EC 2.1.1.295), encoded by APG1 [AT3G63410].